Nicotinate and nicotinamide metabolism in an organism or community that the file does not name
Subsystem of PSTv6 (gregmedlock/psy_recon), a genome-scale metabolic model of an organism or community that the file does not name. It holds 3 reactions and 3 genes.

1. NAD transhydrogenase (soluble) (rxn00083_c), EC 1.6.1.1, 1.6.1.2
   NAD + NADPH <=> NADH + NADP  (cytosol)
   Genes: PSPTO_2106

2. nicotinamide-nucleotide adenylyltransferase (rxn00105_c), EC 2.7.7.1, 2.7.7.18
   Nicotinamide ribonucleotide + ATP <=> NAD + PPi  (cytosol)
   Genes: PSPTO_4828

3. NAPRTase (rxn13859_c), EC 6.3.4.21
   NAC + H+ + PRPP => Nicotinate ribonucleotide + PPi  (cytosol)
   Genes: PSPTO_4921